Cardiolipin Biosynthesis CL(18:2(9Z,12Z)/18:2(9Z,12Z)/22:5(7Z,10Z,13Z,16Z,19Z)/20:5(5Z,8Z,11Z,14Z,17Z)) (SMP0217764)

Organism: Homo sapiens
Category: Metabolite Pathway / Metabolic

Summary:
Cardiolipin (CL) is an important component of the inner mitochondrial membrane where it constitutes about 20% of the total lipid composition. It is essential for the optimal function of numerous enzymes that are involved in mitochondrial energy metabolism (Wikipedia). Cardiolipin biosynthesis occurs mainly in the mitochondria, but there also exists an alternative synthesis route for CDP-diacylglycerol that takes place in the endoplasmic reticulum. This second route may supplement this pathway. All membrane-localized enzymes are coloured dark green in the image. First, dihydroxyacetone phosphate (or glycerone phosphate) from glycolysis is used by the cytosolic enzyme glycerol-3-phosphate dehydrogenase [NAD(+)] to synthesize sn-glycerol 3-phosphate. Second, the mitochondrial outer membrane enzyme glycerol-3-phosphate acyltransferase esterifies an acyl-group to the sn-1 position of sn-glycerol 3-phosphate to form 1-acyl-sn-glycerol 3-phosphate (lysophosphatidic acid or LPA). Third, the enzyme 1-acyl-sn-glycerol-3-phosphate acyltransferase converts LPA into phosphatidic acid (PA or 1,2-diacyl-sn-glycerol 3-phosphate) by esterifying an acyl-group to the sn-2 position of the glycerol backbone. PA is then transferred to the inner mitochondrial membrane to continue cardiolipin synthesis. Fourth, magnesium-dependent phosphatidate cytidylyltransferase catalyzes the conversion of PA into CDP-diacylglycerol. Fifth, CDP-diacylglycerol--glycerol-3-phosphate 3-phosphatidyltransferase synthesizes phosphatidylglycerophosphate (PGP). Sixth, phosphatidylglycerophosphatase and protein-tyrosine phosphatase dephosphorylates PGP to form phosphatidylglycerol (PG). Last, cardiolipin synthase catalyzes the synthesis of cardiolipin by transferring a phosphatidyl group from a second CDP-diacylglycerol to PG. It requires a divalent metal cation cofactor.

References:
PMID 16678169, PMID 21173190, PMID 22409430, PMID 18238778, PMID 16460752, PMID 24549054, PMID 7772607, PMID 14702039, PMID 17974005